Pentose and glucuronate interconversions in Escherichia coli KTE16
Subsystem of AGORA2 Escherichia coli KTE16, a genome-scale metabolic model of Escherichia coli KTE16, version 2.01. It holds 29 reactions and 54 genes.

1. 2-dehydro-3-deoxy-D-pentonate aldolase
   2-Dehydro-3-deoxy-L-pentonate <=> glycolaldehyde + Pyruvate  (cytosol)
   Genes: WP_001116472.1 or WP_001198716.1

2. 2-Dehydro-3-deoxy-D-fuconate glycolaldehyde
   2-Dehydro-3-deoxy-D-fuconate <=> (R)-lactaldehyde + Pyruvate  (cytosol)
   Genes: WP_001116472.1 or WP_001198716.1

3. lacaldehyde reductase (R-propane-1,2-diol forming), EC 1.1.1.77
   H+ + (R)-lactaldehyde + NADH <=> (R)-propane-1,2-diol + NAD+  (cytosol)
   Genes: WP_001350150.1 or WCY_RS06215

4. arabinose-5-phosphate isomerase, EC 5.3.1.13
   D-ribulose 5-phosphate(2-) <=> D-Arabinose 5-phosphate  (cytosol)
   Genes: (WCY_RS06010 or WCY_RS03610 or WCY_RS04895) or WCY_RS05860

5. ATP:D-arabinose 5-phosphotransferase
   D-Arabinose + ATP <=> ADP + D-Arabinose 5-phosphate + H+  (cytosol)
   Genes: WCY_RS00855 or WCY_RS00100

6. altronate hydrolase, EC 4.2.1.7
   D-Altronate => 2-Dehydro-3-deoxy-D-gluconate + H2O  (cytosol)
   Genes: WCY_RS04090 or WP_001199372.1

7. 2-dehydro-3-deoxygluconokinase, EC 2.7.1.178, 2.7.1.45
   2-Dehydro-3-deoxy-D-gluconate + ATP => 2-Dehydro-3-deoxy-D-gluconate 6-phosphate + ADP + H+  (cytosol)
   Genes: WCY_RS01680

8. 2-deoxy-D-gluconate 3-dehydrogenase
   2-Dehydro-3-deoxy-D-gluconate + NAD+ <=> 2,5-Diketo-3-deoxy-D-gluconate + H+ + NADH  (cytosol)
   Genes: WP_000602503.1 or WCY_RS05865

9. L-arabinose isomerase, EC 5.3.1.4
   L-arabinose <=> L-Ribulose  (cytosol)
   Genes: (WP_000151721.1 or WCY_RS20755) or (WP_001170643.1 or WCY_RS10115 or WCY_RS12895)

10. 2-deoxy-D-gluconate 3-dehydrogenase
   2-Deoxy-D-gluconate + NAD+ <=> 3-Dehydro-2-deoxy-D-gluconate + H+ + NADH  (cytosol)
   Genes: WP_000602503.1 or WCY_RS05865

11. D ribose aldose ketose isomerase
   D-ribose <=> D-ribulose  (cytosol)
   Genes: WCY_RS14130

12. L-Galactono-1,4-lactone:oxygen 3-oxidoreductase
   L-Galactono-1,4-lactone + O2 <=> L-ascorbate + Hydrogen peroxide + H+  (cytosol)
   Genes: WP_000853959.1

13. D-Galactono-1,4-lactone hydroxyacylhydrolase
   gamma-D-Galactonolactone + H2O <=> D-Galactonate + H+  (cytosol)
   Genes: WP_000635528.1

14. ATP:D-galacturonate 1-phosphotransferase
   ATP + D-Galacturonate <=> ADP + D-Galacturonate 1-phosphate  (cytosol)
   Genes: WP_001295424.1

15. glucuronate isomerase (D-glucuronate), EC 5.3.1.12
   D-glucuronate <=> D-Fructuronate  (cytosol)
   Genes: WCY_RS04085 or WP_000187442.1

16. Mannonate oxidoreductase, EC 1.1.1.57
   D-Mannonate + NAD+ <=> D-Fructuronate + H+ + NADH  (cytosol)
   Genes: WCY_RS04520 or WP_000208180.1 or WCY_RS21820 or WP_001091922.1 or WCY_RS13065 or WP_000526710.1

17. glucuronate isomerase (D-galacturonate), EC 5.3.1.12
   D-Galacturonate <=> D-Tagaturonate  (cytosol)
   Genes: WP_000187442.1 or WCY_RS04085

18. tagaturonate reductase, EC 1.1.1.58
   D-Altronate + NAD+ <=> H+ + NADH + D-Tagaturonate  (cytosol)
   Genes: WP_000854639.1 or WCY_RS13190

19. 3-keto-L-gulonate 6-phosphate decarboxylase, EC 4.1.1.85
   3-keto-L-gulonate-6-phosphate + H+ => CO2 + L-Xylulose 5-phosphate  (cytosol)
   Genes: WCY_RS22265

20. L-ribulose-5-phosphate 3-epimerase, EC 5.1.3.22, 5.-.-.-
   L-Ribulose 5-phosphate <=> L-Xylulose 5-phosphate  (cytosol)
   Genes: 1169335.3.4523_38.peg

21. D-mannonate hydrolyase, EC 4.2.1.8
   D-Mannonate => 2-Dehydro-3-deoxy-D-gluconate + H2O  (cytosol)
   Genes: WP_000438582.1 or WCY_RS21825

22. ATP:D-ribulose-5-phosphate 1-phosphotransferase, EC 2.7.1.19
   ATP + D-ribulose 5-phosphate(2-) <=> ADP + H+ + D-Ribulose 1,5-bisphosphate  (cytosol)
   Genes: WP_001274684.1 or WCY_RS21120

23. L-ribulose-phosphate 4-epimerase, EC 5.1.3.4
   L-Ribulose 5-phosphate <=> D-xylulose 5-phosphate(2-)  (cytosol)
   Genes: WP_001170780.1 or WCY_RS20760 or WP_000893156.1 or WP_000888698.1

24. Rhamnulokinase, EC 2.7.1.5
   ATP + L-xylulose <=> ADP + H+ + L-Xylulose 1-phosphate  (cytosol)
   Genes: WP_000144110.1 or WCY_RS23850

25. UDP-glucose 4,6-hydro-lyase (UDP-4-dehydro-6-deoxy-D-glucose-forming)
   UDPglucose <=> H2O + UDP-4-dehydro-6-deoxy-D-glucose  (cytosol)
   Genes: WP_000438582.1 or WCY_RS21825

26. UDPglucoseNAD+ oxidoreductase, EC 1.1.1.22
   H2O + 2 NAD+ + UDPglucose <=> 3 H+ + 2 NADH + UDP-D-glucuronate  (cytosol)
   Genes: WP_000704864.1 or WCY_RS10230

27. xylose isomerase, EC 5.3.1.5
   aldehydo-D-xylose <=> D-xylulose  (cytosol)
   Genes: (WP_001149592.1 or WCY_RS01490) or (WCY_RS23180 or WP_000789981.1)

28. 3-Dehydro-L-gulonate:NAD+ 2-oxidoreductase, EC 1.1.1.130
   3-dehydro-L-gulonate + NADP+ <=> (4R,5S)-4,5,6-trihydroxy-2,3-dioxohexanoate + H+ + NADPH  (cytosol)
   Genes: (WP_000869017.1 or WCY_RS01440) or (WP_000869017.1 or WCY_RS01440)

29. 2,3 dioxo-L-gulonate reductase, EC 1.1.1.-
   (4R,5S)-4,5,6-trihydroxy-2,3-dioxohexanoate + H+ + NADH => 3-dehydro-L-gulonate + NAD+  (cytosol)
   Genes: (WP_000869017.1 or WCY_RS01440) or (WP_000869017.1 or WCY_RS01440)

Genes: WP_001116472.1, WP_001198716.1, WP_000869017.1, WCY_RS01440, WCY_RS06010, WCY_RS03610, WCY_RS04895, WCY_RS05860, WCY_RS04090, WP_001199372.1, WCY_RS00855, WCY_RS00100, WP_000151721.1, WCY_RS20755, WP_001170643.1, WCY_RS10115, WCY_RS12895, WCY_RS01680, WP_000602503.1, WCY_RS05865, WCY_RS14130, WP_000853959.1, WP_000635528.1, WP_001295424.1, WCY_RS04085, WP_000187442.1, WCY_RS22265, WP_001350150.1, WCY_RS06215, WCY_RS04520, WP_000208180.1, WCY_RS21820, WP_001091922.1, WCY_RS13065, WP_000526710.1, WP_000438582.1, WCY_RS21825, WP_001274684.1, WCY_RS21120, 1169335.3.4523_38.peg, WP_001170780.1, WCY_RS20760, WP_000893156.1, WP_000888698.1, WP_000144110.1, WCY_RS23850, WP_000854639.1, WCY_RS13190, WP_000704864.1, WCY_RS10230, WP_001149592.1, WCY_RS01490, WCY_RS23180, WP_000789981.1